Pyrimidine metabolism in Phocaeicola coprophilus
Subsystem of 387090.0 (lanl/friendlyNets), a genome-scale metabolic model of Phocaeicola coprophilus. It holds 57 reactions and 36 genes.
The model file names no subsystems; reactions are grouped by the subsystem or pathway that their identifiers have in BiGG, VMH, KEGG or MetaCyc, so a group may be only a fragment of its pathway.

1. ATP:CMP phosphotransferase (rxn00364_c0), EC 2.7.4.14, 2.7.4.25
   ATP + CMP + H+ <-> ADP + CDP  (cytosol)
   Genes: QRO25572.1 or QRO24754.1 or QRO25405.1 or QRO24810.1

2. ATP:CDP phosphotransferase (rxn00409_c0), EC 2.7.4.6
   ATP + CDP <-> ADP + CTP  (cytosol)
   Genes: QRO25764.1

3. 2'-Deoxyuridine 5'-triphosphate:oxydized-thioredoxin 2'-oxidoreductase (rxn05235_c0), EC 1.17.4.2
   trdrd + CTP -> trdox + H2O + dCTP  (cytosol)
   Genes: QRO24649.1

4. ATP:dCDP phosphotransferase (rxn01673_c0), EC 2.7.4.6
   dCDP + ATP <-> dCTP + ADP  (cytosol)
   Genes: QRO25764.1

5. dCTP:cytidine 5'-phosphotransferase (rxn01705_c0), EC 2.7.1.48
   Cytidine + dCTP <-> CMP + H+ + dCDP  (cytosol)
   Genes: QRO25392.1 or QRO24530.1

6. ATP:dCMP phosphotransferase (rxn01219_c0), EC 2.7.4.14, 2.7.4.25
   dCMP + ATP + H+ <-> ADP + dCDP  (cytosol)
   Genes: QRO25572.1 or QRO24754.1 or QRO25405.1 or QRO24810.1

7. dCTP:uridine 5'-phosphotransferase (rxn01674_c0), EC 2.7.1.48
   Uridine + dCTP <-> H+ + UMP + dCDP  (cytosol)
   Genes: QRO25392.1 or QRO24530.1

8. dATP:uridine 5'-phosphotransferase (rxn01129_c0), EC 2.7.1.48
   dATP + Uridine <-> dADP + H+ + UMP  (cytosol)
   Genes: QRO25392.1 or QRO24530.1

9. Uridine 5'-monophosphate phosphohydrolase (rxn00708_c0), EC 3.1.3.5
   H2O + UMP -> Phosphate + Uridine  (cytosol)
   Genes: QRO26316.1 or QRO25554.1 or QRO26478.1 or QRO23706.1 or QRO23866.1

10. dTTP:uridine 5'-phosphotransferase (rxn01516_c0), EC 2.7.1.48
   Uridine + TTP -> H+ + UMP + dTDP  (cytosol)
   Genes: QRO25392.1 or QRO24530.1

11. dGTP:uridine 5'-phosphotransferase (rxn01370_c0), EC 2.7.1.48
   dGTP + Uridine <-> H+ + UMP + dGDP  (cytosol)
   Genes: QRO25392.1 or QRO24530.1

12. ATP:UMP phosphotransferase (rxn00119_c0), EC 2.7.4.14, 2.7.4.22, 2.7.4.4
   ATP + H+ + UMP <-> ADP + UDP  (cytosol)
   Genes: QRO24702.1

13. dUTP:uridine 5'-phosphotransferase (rxn01679_c0), EC 2.7.1.48
   Uridine + dUTP <-> H+ + UMP + dUDP  (cytosol)
   Genes: QRO25392.1 or QRO24530.1

14. ITP:uridine 5'-phosphotransferase (rxn00715_c0), EC 2.7.1.48
   ITP + Uridine <-> H+ + IDP + UMP  (cytosol)
   Genes: QRO25392.1

15. ITP:cytidine 5'-phosphotransferase (rxn00707_c0), EC 2.7.1.48
   ITP + Cytidine <-> IDP + CMP + H+  (cytosol)
   Genes: QRO25392.1

16. dUTP:cytidine 5'-phosphotransferase (rxn01706_c0), EC 2.7.1.48
   dUTP + Cytidine <-> dUDP + CMP + H+  (cytosol)
   Genes: QRO25392.1 or QRO24530.1

17. ATP:dUDP phosphotransferase (rxn01678_c0), EC 2.7.4.6
   ATP + dUDP <-> ADP + dUTP  (cytosol)
   Genes: QRO25764.1

18. dUTP nucleotidohydrolase (rxn01519_c0), EC 3.6.1.19, 3.6.1.23
   H2O + dUTP -> PPi + 2 H+ + dUMP  (cytosol)
   Genes: QRO24590.1

19. 2'-Deoxyuridine 5'-monophosphate phosphohydrolase (rxn01521_c0), EC 3.1.3.5
   H2O + dUMP -> Phosphate + Deoxyuridine  (cytosol)
   Genes: QRO26316.1 or QRO23866.1 or QRO25554.1 or QRO26478.1 or QRO23706.1 or QRO23866.1

20. ATP:deoxyuridine 5'-phosphotransferase (rxn01518_c0), EC 2.7.1.21
   ATP + Deoxyuridine -> ADP + H+ + dUMP  (cytosol)
   Genes: QRO23911.1

21. 5,10-Methylenetetrahydrofolate:dUMP C-methyltransferase (rxn01520_c0), EC 2.1.1.45
   5-10-Methylenetetrahydrofolate + dUMP -> dTMP + Dihydrofolate  (cytosol)
   Genes: QRO24766.1

22. Thymidylate 5'-phosphohydrolase (rxn01145_c0), EC 3.1.3.35, 3.1.3.5
   dTMP + H2O -> Phosphate + Thymidine  (cytosol)
   Genes: QRO23866.1 or QRO26316.1 or QRO25554.1 or QRO26478.1 or QRO23706.1

23. ATP:thymidine 5'-phosphotransferase (rxn01143_c0), EC 2.7.1.21
   ATP + Thymidine -> ADP + H+ + dTMP  (cytosol)
   Genes: QRO23911.1

24. ATP:dTMP phosphotransferase (rxn01513_c0), EC 2.7.4.12, 2.7.4.13, 2.7.4.9
   ATP + H+ + dTMP -> ADP + dTDP  (cytosol)

25. ATP:dTDP phosphotransferase (rxn01512_c0), EC 2.7.4.6
   ATP + dTDP <-> ADP + TTP  (cytosol)
   Genes: QRO25764.1

26. dTTP:cytidine 5'-phosphotransferase (rxn01515_c0), EC 2.7.1.48
   TTP + Cytidine -> CMP + H+ + dTDP  (cytosol)
   Genes: QRO25392.1 or QRO24530.1

27. deoxyuridine:orthophosphate 2-deoxy-D-ribosyltransferase (rxn01799_c0), EC 2.4.2.1, 2.4.2.23, 2.4.2.3
   Phosphate + Deoxyuridine <-> Uracil + deoxyribose-1-phosphate  (cytosol)
   Genes: QRO23953.1 or QRO26089.1

28. UMP:diphosphate phospho-alpha-D-ribosyltransferase (rxn00711_c0), EC 2.4.2.9
   Uracil + PRPP -> PPi + H+ + UMP  (cytosol)
   Genes: QRO24158.1

29. dGTP:cytidine 5'-phosphotransferase (rxn01510_c0), EC 2.7.1.48
   dGTP + Cytidine <-> CMP + H+ + dGDP  (cytosol)
   Genes: QRO25392.1 or QRO24530.1

30. UTP:uridine 5'-phosphotransferase (rxn00712_c0), EC 2.7.1.48
   UTP + Uridine -> UDP + H+ + UMP  (cytosol)
   Genes: QRO25392.1 or QRO24530.1

31. GTP:uridine 5'-phosphotransferase (rxn00713_c0), EC 2.7.1.48
   GTP + Uridine -> GDP + H+ + UMP  (cytosol)
   Genes: QRO25392.1

32. ATP:uridine 5'-phosphotransferase (rxn00709_c0), EC 2.7.1.48
   ATP + Uridine -> ADP + H+ + UMP  (cytosol)
   Genes: QRO25392.1

33. dATP:cytidine 5'-phosphotransferase (rxn01128_c0), EC 2.7.1.48
   dATP + Cytidine <-> CMP + H+ + dADP  (cytosol)
   Genes: QRO25392.1 or QRO24530.1

34. NADPH:oxidized-thioredoxin oxidoreductase (rxn05289_c0), EC 1.6.4.5, 1.8.1.9
   NADPH + H+ + trdox <-> NADP + trdrd  (cytosol)
   Genes: QRO26068.1

35. 2'-Deoxyuridine 5'-triphosphate:oxydized-thioredoxin 2'-oxidoreductase (rxn05236_c0), EC 1.17.4.2
   UTP + trdrd -> H2O + dUTP + trdox  (cytosol)
   Genes: QRO24649.1

36. CTP diphosphohydrolase (diphosphate-forming) (rxn00367_c0), EC 3.6.1.-, 3.6.1.65, 3.6.1.8
   H2O + CTP -> PPi + CMP + 2 H+  (cytosol)
   Genes: QRO23305.1

37. ATP:2'-deoxy-5-hydroxymethylcytidine-5'-diphosphate phosphotransferase (rxn00107_c0), EC 2.7.4.6
   2'-Deoxy-5-hydroxymethylcytidine-5'-diphosphate + ATP -> 2'-Deoxy-5-hydroxymethylcytidine-5'-triphosphate + ADP  (cytosol)
   Genes: QRO25764.1

38. 2'-Deoxycytidine 5'-monophosphate phosphohydrolase (rxn01218_c0), EC 3.1.3.-, 3.1.3.5
   H2O + dCMP -> Deoxycytidine + Phosphate  (cytosol)
   Genes: QRO23866.1 or QRO26316.1 or QRO25554.1 or QRO26478.1 or QRO23706.1

39. Deoxycytidine aminohydrolase (rxn01800_c0), EC 3.5.4.14, 3.5.4.5
   H2O + H+ + Deoxycytidine -> NH3 + Deoxyuridine  (cytosol)
   Genes: QRO23470.1

40. dCMP aminohydrolase (rxn01217_c0), EC 3.5.4.12
   H2O + H+ + dCMP -> dUMP + NH3  (cytosol)
   Genes: QRO23264.1

41. (S)-Dihydroorotate amidohydrolase (rxn01465_c0), EC 3.5.2.3
   H2O + S-Dihydroorotate <-> N-Carbamoyl-L-aspartate + H+  (cytosol)
   Genes: QRO25032.1

42. 2',3'-Cyclic CMP 3'-nucleotidohydrolase (rxn02762_c0), EC 3.1.4.16
   2',3'-Cyclic CMP + H2O -> 3'-CMP + H+  (cytosol)
   Genes: QRO25554.1

43. Cytidine-5'-monophosphate phosphohydrolase (rxn00363_c0), EC 3.1.3.5, 3.1.3.91
   H2O + CMP -> Phosphate + Cytidine  (cytosol)
   Genes: QRO23866.1 or QRO25554.1 or QRO26478.1 or QRO23706.1 or QRO26316.1

44. GTP:cytidine 5'-phosphotransferase (rxn00369_c0), EC 2.7.1.-, 2.7.1.48
   GTP + Cytidine -> GDP + CMP + H+  (cytosol)
   Genes: QRO25392.1

45. ATP:cytidine 5'-phosphotransferase (rxn00365_c0), EC 2.7.1.-, 2.7.1.213, 2.7.1.48
   ATP + Cytidine -> ADP + CMP + H+  (cytosol)
   Genes: QRO25392.1

46. UTP:cytidine 5'-phosphotransferase (rxn00368_c0), EC 2.7.1.48
   UTP + Cytidine -> UDP + CMP + H+  (cytosol)
   Genes: QRO25392.1

47. Cytidine aminohydrolase (rxn01368_c0), EC 3.5.4.5
   H2O + H+ + Cytidine -> NH3 + Uridine  (cytosol)
   Genes: QRO23470.1

48. 2',3'-Cyclic UMP 3'-nucleotidohydrolase (rxn02522_c0), EC 3.1.4.16
   2',3'-Cyclic UMP + H2O -> 3'-UMP + H+  (cytosol)
   Genes: QRO25554.1

49. hydrogen-carbonate:L-glutamine amido-ligase (ADP-forming, carbamate-phosphorylating) (rxn00414_c0), EC 6.3.5.5
   H2O + 2 ATP + L-Glutamine + H2CO3 -> 2 ADP + Phosphate + L-Glutamate + 2 H+ + Carbamoylphosphate  (cytosol)
   Genes: (QRO23929.1 or QRO25624.1 or QRO25162.1) and QRO25161.1

50. Carbamoyl-phosphate:L-aspartate carbamoyltransferase (rxn01018_c0), EC 2.1.3.2
   L-Aspartate + Carbamoylphosphate -> Phosphate + H+ + N-Carbamoyl-L-aspartate  (cytosol)
   Genes: QRO25903.1 or QRO25904.1

51. (S)-dihydroorotate:NAD+ oxidoreductase (rxn01361_c0), EC 1.3.1.14, 1.3.3.2
   NAD + S-Dihydroorotate <-> NADH + H+ + Orotate  (cytosol)
   Genes: QRO25851.1 or QRO25850.1

52. Orotidine-5'-phosphate:diphosphate phospho-alpha-D-ribosyl-transferase (rxn01362_c0), EC 2.4.2.10
   PRPP + Orotate -> PPi + H+ + Orotidylic acid  (cytosol)
   Genes: QRO24511.1

53. orotidine-5'-phosphate carboxy-lyase (UMP-forming) (rxn00710_c0), EC 4.1.1.23
   Orotidylic acid + H+ -> UMP + CO2  (cytosol)
   Genes: QRO24858.1

54. ATP:UDP phosphotransferase (rxn00117_c0), EC 2.7.4.6
   ATP + UDP <-> ADP + UTP  (cytosol)
   Genes: QRO25764.1

55. Uridine triphosphate pyrophosphohydrolase (rxn00463_c0), EC 3.6.1.19, 3.6.1.8
   H2O + UTP -> PPi + 2 H+ + UMP  (cytosol)
   Genes: QRO23305.1

56. UTP:L-glutamine amido-ligase (ADP-forming) (rxn00412_c0), EC 6.3.4.2
   H2O + ATP + L-Glutamine + UTP -> ADP + Phosphate + L-Glutamate + CTP + 2 H+  (cytosol)
   Genes: QRO25910.1

57. UTP:ammonia ligase(ADP-forming) (rxn00410_c0), EC 6.3.4.2
   ATP + NH3 + UTP -> ADP + Phosphate + CTP + 2 H+  (cytosol)
   Genes: QRO25910.1